phaeogem Ectocarpus sp6 SP: superpathway of glyoxylate cycle and fatty acid degradation
Organism: Ectocarpus
4 reactions and 14 genes.

1. (S)-Malate hydro-lyase
   (S)-malate <=> fumarate + H2O  (cytosol)
   Genes: (Ecto_sp6_S_contig16_4395_1) or (Ecto_sp6_S_contig59_14501_1) or (Ecto_sp6_S_contig90_18354_1) or (Ecto_sp6_S_contig57_14306_1)

2. RXN-14971
   an electron-transfer quinone + succinate <=> an electron-transfer quinol + fumarate  (cytosol)
   Genes: (Ecto_sp6_S_contig81_17373_1) or (Ecto_sp6_S_contig6_14709_1) or (Ecto_sp6_S_contig37_10780_1) or (Ecto_sp6_S_contig40_11707_1)

3. (S)-malate:NAD+ oxidoreductase
   (S)-malate + NAD+ <=> oxaloacetate + NADH + H+  (cytosol)
   Genes: (Ecto_sp6_S_contig19_5489_1) or (Ecto_sp6_S_contig41_12001_1) or (Ecto_sp6_S_contig25_7593_1) or (Ecto_sp6_S_contig156_4311_1) or (Ecto_sp6_S_contig19_5488_1)

4. ATP:oxaloacetate carboxy-lyase (transphosphorylating)
   oxaloacetate + ATP <=> CO2 + phosphoenolpyruvate + ADP  (cytosol)
   Genes: Ecto_sp6_S_contig8_17041_1

Genes: Ecto_sp6_S_contig16_4395_1, Ecto_sp6_S_contig59_14501_1, Ecto_sp6_S_contig90_18354_1, Ecto_sp6_S_contig57_14306_1, Ecto_sp6_S_contig19_5489_1, Ecto_sp6_S_contig41_12001_1, Ecto_sp6_S_contig25_7593_1, Ecto_sp6_S_contig156_4311_1, Ecto_sp6_S_contig19_5488_1, Ecto_sp6_S_contig8_17041_1, Ecto_sp6_S_contig81_17373_1, Ecto_sp6_S_contig6_14709_1, Ecto_sp6_S_contig37_10780_1, Ecto_sp6_S_contig40_11707_1